One subsystem of AGORA2 Streptococcus agalactiae FSL S3 102, a genome-scale metabolic model of Streptococcus agalactiae FSL S3 102, version 2.01: 460 reactions and 128 genes (part 3 of 3).

reaction | equation | compartment | EC | gene rule | PMID
Transport of Ammonium ion | Ammonium [extracellular space] ⇌ Ammonium [cytosol] | several | 3.2.1.18 | - | -
Glucuronate transport in via proton symport Nisoldipine (M5) Glucuronide | H+ [extracellular space] + Nisoldipine (M5) Glucuronide [extracellular space] → H+ [cytosol] + Nisoldipine (M5) Glucuronide [cytosol] | several | - | - | -
beta-glucuronidase reaction product export Nisoldipine (M5) | Nisoldipine (M5) [cytosol] → Nisoldipine (M5) [extracellular space] | several | - | - | -
Glucuronate transport in via proton symport Norverapamil Glucuronide | H+ [extracellular space] + Norverapamil Glucuronide [extracellular space] → H+ [cytosol] + Norverapamil Glucuronide [cytosol] | several | - | - | -
beta-glucuronidase reaction product export Norverapamil | Norverapamil [cytosol] → Norverapamil [extracellular space] | several | - | - | -
Glucuronate transport in via proton symport N-Hydroxylated Phenacetin Glucuronide | N-Hydroxylated Phenacetin Glucuronide [extracellular space] + H+ [extracellular space] → N-Hydroxylated Phenacetin Glucuronide [cytosol] + H+ [cytosol] | several | - | - | -
beta-glucuronidase reaction product export N-Hydroxylated Phenacetin | N-Hydroxylated Phenacetin [cytosol] → N-Hydroxylated Phenacetin [extracellular space] | several | - | - | -
O2 transport in via diffusion | O2 [extracellular space] → O2 [cytosol] | several | - | - | -
Glucuronate transport in via proton symport O-Desmethylepigalantamine Glucuronide | H+ [extracellular space] + O-Desmethylepigalantamine Glucuronide [extracellular space] → H+ [cytosol] + O-Desmethylepigalantamine Glucuronide [cytosol] | several | - | - | -
beta-glucuronidase reaction product export O-Desmethylepigalantamine | O-Desmethylepigalantamine [cytosol] → O-Desmethylepigalantamine [extracellular space] | several | - | - | -
Glucuronate transport in via proton symport O-Desmethylgalantamine Glucuronide | H+ [extracellular space] + O-Desmethylgalantamine Glucuronide [extracellular space] → H+ [cytosol] + O-Desmethylgalantamine Glucuronide [cytosol] | several | - | - | -
beta-glucuronidase reaction product export O-Desmethylgalantamine | O-Desmethylgalantamine [cytosol] → O-Desmethylgalantamine [extracellular space] | several | - | - | -
Glucuronate transport in via proton symport Etravarine Monohydroxylated Glucuronide (M7) | H+ [extracellular space] + Etravarine Monohydroxylated Glucuronide (M7) [extracellular space] → H+ [cytosol] + Etravarine Monohydroxylated Glucuronide (M7) [cytosol] | several | - | - | -
beta-glucuronidase reaction product export Etravarine Monohydroxylated (M1  M2  M3) | Etravarine Monohydroxylated (M1, M2, M3) [cytosol] → Etravarine Monohydroxylated (M1, M2, M3) [extracellular space] | several | - | - | -
Glucuronate transport in via proton symport Phenobarbital O-Glucuronide | H+ [extracellular space] + Phenobarbital O-Glucuronide [extracellular space] → H+ [cytosol] + Phenobarbital O-Glucuronide [cytosol] | several | - | - | -
beta-glucuronidase reaction product export P-Hydroxyphenobarbital | P-Hydroxyphenobarbital [cytosol] → P-Hydroxyphenobarbital [extracellular space] | several | - | - | -
L-phenylalanine reversible transport via proton symport | H+ [extracellular space] + L-phenylalanine [extracellular space] ⇌ H+ [cytosol] + L-phenylalanine [cytosol] | several | - | - | -
Glucuronate transport in via proton symport 3-(3-Hydroxyphenyl)Propionate Glucuronide | H+ [extracellular space] + 3-(3-Hydroxyphenyl)Propionate Glucuronide [extracellular space] → H+ [cytosol] + 3-(3-Hydroxyphenyl)Propionate Glucuronide [cytosol] | several | - | - | -
beta-glucuronidase reaction product export 3-(3-hydroxyphenyl)propionate | p-hydroxyphenylpropionic acid [cytosol] → p-hydroxyphenylpropionic acid [extracellular space] | several | - | - | -
Glucuronate transport in via proton symport Phenacetin Glucuronide | H+ [extracellular space] + Phenacetin Glucuronide [extracellular space] → H+ [cytosol] + Phenacetin Glucuronide [cytosol] | several | - | - | -
phosphate transport via ABC system | ATP [cytosol] + H2O [cytosol] + phosphate [extracellular space] → ADP [cytosol] + H+ [cytosol] + 2 phosphate [cytosol] | several | 3.6.3.27 | (SAG0040_RS19550 or SAG0040_RS14530) and (SAG0040_RS14535 or SAG0040_RS19545) and (SAG0040_RS19540 or SAG0040_RS14540) and (SAG0040_RS14545 or SAG0040_RS19530 or SAG0040_RS19535) | -
Pantothenate transport via ECF transporter | ATP [cytosol] + H2O [cytosol] + (R)-Pantothenate [extracellular space] → ADP [cytosol] + H+ [cytosol] + phosphate [cytosol] + (R)-Pantothenate [cytosol] | several | - | - | -
Glucuronate transport in via proton symport Probenecid Acyl Beta-D-Glucuronide | H+ [extracellular space] + Probenecid Acyl Beta-D-Glucuronide [extracellular space] → H+ [cytosol] + Probenecid Acyl Beta-D-Glucuronide [cytosol] | several | - | - | -
beta-glucuronidase reaction product export Probenecid | Probenecid [cytosol] → Probenecid [extracellular space] | several | - | - | -
Glucuronate transport in via proton symport Prontosil Glucuronide | H+ [extracellular space] + Prontosil Glucuronide [extracellular space] → H+ [cytosol] + Prontosil Glucuronide [cytosol] | several | - | - | -
beta-glucuronidase reaction product export Prontosil | Prontosil [cytosol] → Prontosil [extracellular space] | several | - | - | -
Glucuronate transport in via proton symport Propranolol Glucuronide | H+ [extracellular space] + Propranolol Glucuronide [extracellular space] → H+ [cytosol] + Propranolol Glucuronide [cytosol] | several | - | - | -
beta-glucuronidase reaction product export Propranolol | Propranolol [cytosol] → Propranolol [extracellular space] | several | - | - | -
L-proline transport via ABC system | ATP [cytosol] + H2O [cytosol] + L-proline [extracellular space] → ADP [cytosol] + H+ [cytosol] + phosphate [cytosol] + L-proline [cytosol] | several | - | SAG0040_RS12895 or SAG0040_RS0110255 | -
Glucuronate transport in via proton symport Paroxetine Mii Glucuronide | H+ [extracellular space] + Paroxetine Mii Glucuronide [extracellular space] → H+ [cytosol] + Paroxetine Mii Glucuronide [cytosol] | several | - | - | -
beta-glucuronidase reaction product export Paroxetine Mii | Paroxetine Mii [cytosol] → Paroxetine Mii [extracellular space] | several | - | - | -
Glucuronate transport in via proton symport Paroxetine Mi Glucuronide | H+ [extracellular space] + Paroxetine Mi Glucuronide [extracellular space] → H+ [cytosol] + Paroxetine Mi Glucuronide [cytosol] | several | - | - | -
beta-glucuronidase reaction product export Paroxetine Mi | Paroxetine Mi [cytosol] → Paroxetine Mi [extracellular space] | several | - | - | -
Putrescine-ABC transport | ATP [cytosol] + H2O [cytosol] + Putrescine [extracellular space] → ADP [cytosol] + H+ [cytosol] + phosphate [cytosol] + Putrescine [cytosol] | several | 3.6.3.31 | unknown gene and SAG0040_RS20065 and SAG0040_RS20075 and SAG0040_RS20070 and unknown genes and SAG0040_RS20060 | -
Glucuronate transport in via proton symport pitavastatin-glucuronide | H+ [extracellular space] + pitavastatin-glucuronide [extracellular space] → H+ [cytosol] + pitavastatin-glucuronide [cytosol] | several | - | - | -
beta-glucuronidase reaction product export pitavastatin | pitavastatin [cytosol] → pitavastatin [extracellular space] | several | - | - | -
Glucuronate transport in via proton symport pravastatin glucuronide | H+ [extracellular space] + pravastatin glucuronide [extracellular space] → H+ [cytosol] + pravastatin glucuronide [cytosol] | several | - | - | -
beta-glucuronidase reaction product export pravastatin | pravastatin [cytosol] → pravastatin [extracellular space] | several | - | - | -
Ubiquinone-8 uptake via ABC transporter | ATP [cytosol] + H2O [cytosol] + Ubiquinone-8 [extracellular space] → ADP [cytosol] + H+ [cytosol] + phosphate [cytosol] + Ubiquinone-8 [cytosol] | several | - | - | -
Glucuronate transport in via proton symport Lactam N-Glucuronide Of R406 | H+ [extracellular space] + Lactam N-Glucuronide Of R406 [extracellular space] → H+ [cytosol] + Lactam N-Glucuronide Of R406 [cytosol] | several | - | - | -
beta-glucuronidase reaction product export R406 | R406 [cytosol] → R406 [extracellular space] | several | - | - | -
Glucuronate transport in via proton symport Glucuronide R529 | H+ [extracellular space] + Glucuronide R529 [extracellular space] → H+ [cytosol] + Glucuronide R529 [cytosol] | several | - | - | -
beta-glucuronidase reaction product export R529 | R529 [cytosol] → R529 [extracellular space] | several | - | - | -
beta-glucuronidase reaction product export regorafenib | Regorafenib [cytosol] → Regorafenib [extracellular space] | several | - | - | -
Glucuronate transport in via proton symport Repaglinide Acyl-Beta-D-Glucuronide | H+ [extracellular space] + Repaglinide Acyl-Beta-D-Glucuronide [extracellular space] → H+ [cytosol] + Repaglinide Acyl-Beta-D-Glucuronide [cytosol] | several | - | - | -
beta-glucuronidase reaction product export Repaglinide | Repaglinide [cytosol] → Repaglinide [extracellular space] | several | - | - | -
riboflavin transport in via proton symport reversible | H+ [extracellular space] + Riboflavin [extracellular space] ⇌ H+ [cytosol] + Riboflavin [cytosol] | several | - | SAG0040_RS11095 | -
Glucuronate transport in via proton symport SKF 104557 Carbamyl Glucuronide | H+ [extracellular space] + SKF 104557 Carbamyl Glucuronide [extracellular space] → H+ [cytosol] + SKF 104557 Carbamyl Glucuronide [cytosol] | several | - | - | -
beta-glucuronidase reaction product export SKF 104557  (N-Despropyl Ropinirole) | SKF 104557 (N-Despropyl Ropinirole) [cytosol] → SKF 104557 (N-Despropyl Ropinirole) [extracellular space] | several | - | - | -
Glucuronate transport in via proton symport SKF 96990 Glucuronide | H+ [extracellular space] + SKF 96990 Glucuronide [extracellular space] → H+ [cytosol] + SKF 96990 Glucuronide [cytosol] | several | - | - | -
beta-glucuronidase reaction product export SKF 96990 | SKF 96990 [cytosol] → SKF 96990 [extracellular space] | several | - | - | -
Glucuronate transport in via proton symport SKF 89124 Glucuronide | H+ [extracellular space] + SKF 89124 Glucuronide [extracellular space] → H+ [cytosol] + SKF 89124 Glucuronide [cytosol] | several | - | - | -
beta-glucuronidase reaction product export Hydroxy Ropinirole | Hydroxy Ropinirole [cytosol] → Hydroxy Ropinirole [extracellular space] | several | - | - | -
Glucuronate transport in via proton symport rosuvastatin-glucuronide | H+ [extracellular space] + rosuvastatin-glucuronide [extracellular space] → H+ [cytosol] + rosuvastatin-glucuronide [cytosol] | several | - | - | -
beta-glucuronidase reaction product export rosuvastatin | rosuvastatin [cytosol] → rosuvastatin [extracellular space] | several | - | - | -
Glucuronate transport in via proton symport R-6-Hydroxywarfarin Glucuronate | R-6-Hydroxywarfarin Glucuronate [extracellular space] + H+ [extracellular space] → R-6-Hydroxywarfarin Glucuronate [cytosol] + H+ [cytosol] | several | - | - | -
beta-glucuronidase reaction product export R-6-Hydroxywarfarin | R-6-Hydroxywarfarin [cytosol] → R-6-Hydroxywarfarin [extracellular space] | several | - | - | -
Glucuronate transport in via proton symport R-7-Hydroxy Warfarin Glucuronate | R-7-Hydroxy Warfarin Glucuronate [extracellular space] + H+ [extracellular space] → R-7-Hydroxy Warfarin Glucuronate [cytosol] + H+ [cytosol] | several | - | - | -
beta-glucuronidase reaction product export R-7-Hydroxywarfarin | R-7-Hydroxywarfarin [cytosol] → R-7-Hydroxywarfarin [extracellular space] | several | - | - | -
Glucuronate transport in via proton symport R-8-Hydroxywarfarin Glucuronate | R-8-Hydroxywarfarin Glucuronate [extracellular space] + H+ [extracellular space] → R-8-Hydroxywarfarin Glucuronate [cytosol] + H+ [cytosol] | several | - | - | -
beta-glucuronidase reaction product export R-8-Hydroxywarfarin | R-8-Hydroxywarfarin [cytosol] → R-8-Hydroxywarfarin [extracellular space] | several | - | - | -
salicin transport via PEP:Pyr PTS | Phosphoenolpyruvate [cytosol] + Salicin [extracellular space] → Pyruvate [cytosol] + Salicin 6-phosphate [cytosol] | several | - | SAG0040_RS16110 and SAG0040_RS16110 and SAG0040_RS15955 and SAG0040_RS16110 and unknown gene | -
D sorbitol transport via PEPPyr PTS | Phosphoenolpyruvate [cytosol] + D-glucitol [extracellular space] → Pyruvate [cytosol] + D-Sorbitol 6-phosphate [cytosol] | several | - | SAG0040_RS15955 and unknown genes | -
beta-glucuronidase reaction product export Sb-611855 (Intermediate Of M3) | Sb-611855 (Intermediate Of M3) [cytosol] → Sb-611855 (Intermediate Of M3) [extracellular space] | several | - | - | -
beta-glucuronidase reaction product export Sb_Y (Intermediate Of M4) | Sb_Y (Intermediate Of M4) [cytosol] → Sb_Y (Intermediate Of M4) [extracellular space] | several | - | - | -
Glucuronate transport in via proton symport SCH 488128 | H+ [extracellular space] + SCH 488128 [extracellular space] → H+ [cytosol] + SCH 488128 [cytosol] | several | - | - | -
Glucuronate transport in via proton symport SCH 57871 Glucuronide | H+ [extracellular space] + SCH 57871 Glucuronide [extracellular space] → H+ [cytosol] + SCH 57871 Glucuronide [cytosol] | several | - | - | -
beta-glucuronidase reaction product export SCH 57871 | SCH 57871 [cytosol] → SCH 57871 [extracellular space] | several | - | - | -
L-serine reversible transport via proton symport | H+ [extracellular space] + L-serine [extracellular space] ⇌ H+ [cytosol] + L-serine [cytosol] | several | - | - | -
Glucuronate transport in via proton symport Nw 1689 Acyl Glucuronide | H+ [extracellular space] + Nw 1689 Acyl Glucuronide [extracellular space] → H+ [cytosol] + Nw 1689 Acyl Glucuronide [cytosol] | several | - | - | -
beta-glucuronidase reaction product export Nw 1689 (N-Dealkylated Safinamide) | Nw 1689 (N-Dealkylated Safinamide) [cytosol] → Nw 1689 (N-Dealkylated Safinamide) [extracellular space] | several | - | - | -
Glucuronate transport in via proton symport Sulfathiazole Glucuronide | H+ [extracellular space] + Sulfathiazole Glucuronide [extracellular space] → H+ [cytosol] + Sulfathiazole Glucuronide [cytosol] | several | - | - | -
beta-glucuronidase reaction product export Sulfathiazole | Sulfathiazole [cytosol] → Sulfathiazole [extracellular space] | several | - | - | -
Glucuronate transport in via proton symport simvastatin-acyl-glucuronide | H+ [extracellular space] + simvastatin-acyl-glucuronide [extracellular space] → H+ [cytosol] + simvastatin-acyl-glucuronide [cytosol] | several | - | - | -
Glucuronate transport in via proton symport 2-Sulfamoylacetylphenol Glucuronide | H+ [extracellular space] + 2-Sulfamoylacetylphenol Glucuronide [extracellular space] → H+ [cytosol] + 2-Sulfamoylacetylphenol Glucuronide [cytosol] | several | - | - | -
beta-glucuronidase reaction product export 2-Sulfamoylacetylphenol | 2-Sulfamoylacetylphenol [cytosol] → 2-Sulfamoylacetylphenol [extracellular space] | several | - | - | -
beta-glucuronidase reaction product export simvastatin dihydroxy acid form | simvastatin dihydroxy acid form [cytosol] → simvastatin dihydroxy acid form [extracellular space] | several | - | - | -
Glucuronate transport in via proton symport SN38 glucuronide | H+ [extracellular space] + SN38 glucuronide [extracellular space] → H+ [cytosol] + SN38 glucuronide [cytosol] | several | - | - | -
beta-glucuronidase reaction product export SN-38 (active metabolite of irinotecan) | SN-38 [cytosol] → SN-38 [extracellular space] | several | - | - | -
sulfate transport in via proton symport | H+ [extracellular space] + sulfate [extracellular space] ⇌ H+ [cytosol] + sulfate [cytosol] | several | - | - | -
spermidine transport via ABC system | ATP [cytosol] + H2O [cytosol] + Spermidine [extracellular space] → ADP [cytosol] + H+ [cytosol] + phosphate [cytosol] + Spermidine [cytosol] | several | 3.6.3.31 | SAG0040_RS20075 and SAG0040_RS20065 and SAG0040_RS20060 and unknown genes and SAG0040_RS20070 and unknown gene | -
Glucuronate transport in via proton symport Sulfinpyrazone Glucuronide | H+ [extracellular space] + Sulfinpyrazone Glucuronide [extracellular space] → H+ [cytosol] + Sulfinpyrazone Glucuronide [cytosol] | several | - | - | -
Glucuronate transport in via proton symport Sulfinpyrazone Sulfone Glucuronide | H+ [extracellular space] + Sulfinpyrazone Sulfone Glucuronide [extracellular space] → H+ [cytosol] + Sulfinpyrazone Sulfone Glucuronide [cytosol] | several | - | - | -
beta-glucuronidase reaction product export Sulfinpyrazone Sulfone | Sulfinpyrazone Sulfone [cytosol] → Sulfinpyrazone Sulfone [extracellular space] | several | - | - | -
beta-glucuronidase reaction product export Sulfinpyrazone | Sulfinpyrazone [cytosol] → Sulfinpyrazone [extracellular space] | several | - | - | -
Glucuronate transport in via proton symport Sitagliptin M3 (Ether Glucuronide Conjugate Of A Hydroxylated Derivative) | H+ [extracellular space] + Sitagliptin M3 (Ether Glucuronide Conjugate Of A Hydroxylated Derivative) [extracellular space] → H+ [cytosol] + Sitagliptin M3 (Ether Glucuronide Conjugate Of A Hydroxylated Derivative) [cytosol] | several | - | - | -
Glucuronate transport in via proton symport Sitagliptin M4 (N-Carbomyl Glucuronide Conjugate) | H+ [extracellular space] + Sitagliptin M4 (N-Carbomyl Glucuronide Conjugate) [extracellular space] → H+ [cytosol] + Sitagliptin M4 (N-Carbomyl Glucuronide Conjugate) [cytosol] | several | - | - | -
beta-glucuronidase reaction product export Sitagliptin | Sitagliptin [cytosol] → Sitagliptin [extracellular space] | several | - | - | -
Succinate transport via diffusion | Succinate [cytosol] ⇌ Succinate [extracellular space] | several | - | - | -
sucrose transport via PEP:Pyr PTS | Phosphoenolpyruvate [cytosol] + Sucrose [extracellular space] → Pyruvate [cytosol] + Sucrose 6-phosphate [cytosol] | several | 2.7.1.69 | SAG0040_RS17415 and SAG0040_RS15955 and SAG0040_RS17415 and unknown gene | -
Glucuronate transport in via proton symport S-4-Hydroxywarfarin Glucuronate | S-4-Hydroxywarfarin Glucuronate [extracellular space] + H+ [extracellular space] → S-4-Hydroxywarfarin Glucuronate [cytosol] + H+ [cytosol] | several | - | - | -
beta-glucuronidase reaction product export S-4-Hydroxywarfarin | S-4-Hydroxywarfarin [cytosol] → S-4-Hydroxywarfarin [extracellular space] | several | - | - | -
Glucuronate transport in via proton symport S-6-Hydroxywarfarin Glucuronate | S-6-Hydroxywarfarin Glucuronate [extracellular space] + H+ [extracellular space] → S-6-Hydroxywarfarin Glucuronate [cytosol] + H+ [cytosol] | several | - | - | -
beta-glucuronidase reaction product export S-6-Hydroxywarfarin | S-6-Hydroxywarfarin [cytosol] → S-6-Hydroxywarfarin [extracellular space] | several | - | - | -
Glucuronate transport in via proton symport N-(2-Methyl-3-Chlorophenyl)-Anthranilic Acid | H+ [extracellular space] + N-(2-Methyl-3-Chlorophenyl)-Anthranilic Acid [extracellular space] → H+ [cytosol] + N-(2-Methyl-3-Chlorophenyl)-Anthranilic Acid [cytosol] | several | - | - | -
Glucuronate transport in via proton symport Troglitazone Glucuronide | H+ [extracellular space] + Troglitazone Glucuronide [extracellular space] → H+ [cytosol] + Troglitazone Glucuronide [cytosol] | several | - | - | -
beta-glucuronidase reaction product export Troglitazone | Troglitazone [cytosol] → Troglitazone [extracellular space] | several | - | - | -
thiamine transport via ABC system | ATP [cytosol] + H2O [cytosol] + Thiamin [extracellular space] → ADP [cytosol] + H+ [cytosol] + phosphate [cytosol] + Thiamin [cytosol] | several | - | 1154798.3.1116.peg | -
L-threonine reversible transport via proton symport | H+ [extracellular space] + L-threonine [extracellular space] ⇌ H+ [cytosol] + L-threonine [cytosol] | several | - | - | -
beta-glucuronidase reaction product export thiomethyl-sulphoxide-conjugate-acetaminophen | thiomethyl-sulphoxide-conjugate-acetaminophen [cytosol] → thiomethyl-sulphoxide-conjugate-acetaminophen [extracellular space] | several | - | - | -
beta-glucuronidase reaction product export Tolfenamic Acid 1A | Tolfenamic Acid 1A [cytosol] → Tolfenamic Acid 1A [extracellular space] | several | - | - | -
beta-glucuronidase reaction product export Tolfenamic Acid 1B | Tolfenamic Acid 1B [cytosol] → Tolfenamic Acid 1B [extracellular space] | several | - | - | -
beta-glucuronidase reaction product export Tolfenamic Acid 1X | Tolfenamic Acid 1X [cytosol] → Tolfenamic Acid 1X [extracellular space] | several | - | - | -
beta-glucuronidase reaction product export Tolfenamic Acid 2A | Tolfenamic Acid 2A [cytosol] → Tolfenamic Acid 2A [extracellular space] | several | - | - | -
beta-glucuronidase reaction product export Tolfenamic Acid 2 | Tolfenamic Acid 2 [cytosol] → Tolfenamic Acid 2 [extracellular space] | several | - | - | -
beta-glucuronidase reaction product export Tolfenamic Acid 3 | Tolfenamic Acid 3 [cytosol] → Tolfenamic Acid 3 [extracellular space] | several | - | - | -
beta-glucuronidase reaction product export Tolfenamic Acid 4 | Tolfenamic Acid 4 [cytosol] → Tolfenamic Acid 4 [extracellular space] | several | - | - | -
Glucuronate transport in via proton symport N-(2-Hydroxymethyl-3-Chlorophenyl)-Anthranilic Acid | H+ [extracellular space] + N-(2-Hydroxymethyl-3-Chlorophenyl)-Anthranilic Acid [extracellular space] → H+ [cytosol] + N-(2-Hydroxymethyl-3-Chlorophenyl)-Anthranilic Acid [cytosol] | several | - | - | -
Glucuronate transport in via proton symport N-(2-Hydroxymethyl-3-Chloro-4-Hydroxyphenyl)-Anthranilic Acid | H+ [extracellular space] + N-(2-Hydroxymethyl-3-Chloro-4-Hydroxyphenyl)-Anthranilic Acid [extracellular space] → H+ [cytosol] + N-(2-Hydroxymethyl-3-Chloro-4-Hydroxyphenyl)-Anthranilic Acid [cytosol] | several | - | - | -
Glucuronate transport in via proton symport N-(2-Formyl-3-Chlorophenyl) Anthranilic Acid | H+ [extracellular space] + N-(2-Formyl-3-Chlorophenyl) Anthranilic Acid [extracellular space] → H+ [cytosol] + N-(2-Formyl-3-Chlorophenyl) Anthranilic Acid [cytosol] | several | - | - | -
Glucuronate transport in via proton symport Tolfenamic Acid M4A | H+ [extracellular space] + Tolfenamic Acid M4A [extracellular space] → H+ [cytosol] + Tolfenamic Acid M4A [cytosol] | several | - | - | -
Glucuronate transport in via proton symport N-(2-Methyl-3- Chloro-4-Hydroxyphenyl)-Anthranilic Acid | H+ [extracellular space] + N-(2-Methyl-3- Chloro-4-Hydroxyphenyl)-Anthranilic Acid [extracellular space] → H+ [cytosol] + N-(2-Methyl-3- Chloro-4-Hydroxyphenyl)-Anthranilic Acid [cytosol] | several | - | - | -
Glucuronate transport in via proton symport Tolfenamic Acid M5A | H+ [extracellular space] + Tolfenamic Acid M5A [extracellular space] → H+ [cytosol] + Tolfenamic Acid M5A [cytosol] | several | - | - | -
Glucuronate transport in via proton symport Tolfenamic Acid M5B | H+ [extracellular space] + Tolfenamic Acid M5B [extracellular space] → H+ [cytosol] + Tolfenamic Acid M5B [cytosol] | several | - | - | -
Glucuronate transport in via proton symport N-(2-Carboxy-3-Chlorophenyl)-Anthranilic Acid | H+ [extracellular space] + N-(2-Carboxy-3-Chlorophenyl)-Anthranilic Acid [extracellular space] → H+ [cytosol] + N-(2-Carboxy-3-Chlorophenyl)-Anthranilic Acid [cytosol] | several | - | - | -
Glucuronate transport in via proton symport N-(2-Methyl-3-Chloro-4-Metoxyphenyl)-Anthranilic Acid | H+ [extracellular space] + N-(2-Methyl-3-Chloro-4-Metoxyphenyl)-Anthranilic Acid [extracellular space] → H+ [cytosol] + N-(2-Methyl-3-Chloro-4-Metoxyphenyl)-Anthranilic Acid [cytosol] | several | - | - | -
beta-glucuronidase reaction product export Tolfenamic Acid | Tolfenamic Acid [cytosol] → Tolfenamic Acid [extracellular space] | several | - | - | -
Glucuronate transport in via proton symport Telmisartan Glucuronide | H+ [extracellular space] + Telmisartan Glucuronide [extracellular space] → H+ [cytosol] + Telmisartan Glucuronide [cytosol] | several | - | - | -
beta-glucuronidase reaction product export Telmisartan | Telmisartan [cytosol] → Telmisartan [extracellular space] | several | - | - | -
beta-glucuronidase reaction product export thiomethyl-conjugate-acetaminophen | thiomethyl-conjugate-acetaminophen [cytosol] → thiomethyl-conjugate-acetaminophen [extracellular space] | several | - | - | -
Glucuronate transport in via proton symport Tolcapone N-Acetyl Amino Glucuronide | H+ [extracellular space] + Tolcapone N-Acetyl Amino Glucuronide [extracellular space] → H+ [cytosol] + Tolcapone N-Acetyl Amino Glucuronide [cytosol] | several | - | - | -
beta-glucuronidase reaction product export Tolcapone N-Acetyl Amino Metabolite | Tolcapone N-Acetyl Amino Metabolite [cytosol] → Tolcapone N-Acetyl Amino Metabolite [extracellular space] | several | - | - | -
Glucuronate transport in via proton symport Tolcapone Amine Glucuronide | H+ [extracellular space] + Tolcapone Amine Glucuronide [extracellular space] → H+ [cytosol] + Tolcapone Amine Glucuronide [cytosol] | several | - | - | -
beta-glucuronidase reaction product export Tolcapone Amine Derivative | Tolcapone Amine Derivative [cytosol] → Tolcapone Amine Derivative [extracellular space] | several | - | - | -
Glucuronate transport in via proton symport Tolcapone 3-Beta-D-Glucuronide | H+ [extracellular space] + Tolcapone 3-Beta-D-Glucuronide [extracellular space] → H+ [cytosol] + Tolcapone 3-Beta-D-Glucuronide [cytosol] | several | - | - | -
beta-glucuronidase reaction product export Tolcapone?è | Tolcapone [cytosol] → Tolcapone [extracellular space] | several | - | - | -
beta-glucuronidase reaction product export Tempol Hydroxylamine | Tempol Hydroxylamine [cytosol] → Tempol Hydroxylamine [extracellular space] | several | - | - | -
Glucuronate transport in via proton symport Tempol 1-O-Glucuronide And 4-O-Glucoside | H+ [extracellular space] + Tempol 1-O-Glucuronide And 4-O-Glucoside [extracellular space] → H+ [cytosol] + Tempol 1-O-Glucuronide And 4-O-Glucoside [cytosol] | several | - | - | -
Glucuronate transport in via proton symport Tempol 4-O-Glucuronide | H+ [extracellular space] + Tempol 4-O-Glucuronide [extracellular space] → H+ [cytosol] + Tempol 4-O-Glucuronide [cytosol] | several | - | - | -
beta-glucuronidase reaction product export Tempol 4-O-Glucoside | Tempol 4-O-Glucoside [cytosol] → Tempol 4-O-Glucoside [extracellular space] | several | - | - | -
trehalose transport via PEP:Pyr PTS | Phosphoenolpyruvate [cytosol] + Trehalose [extracellular space] → Pyruvate [cytosol] + alpha,alpha-Trehalose 6-phosphate [cytosol] | several | 2.7.1.69 | SAG0040_RS14000 and SAG0040_RS15955 and SAG0040_RS14000 and unknown gene | -
L-tryptophan reversible transport via proton symport | H+ [extracellular space] + L-tryptophan [extracellular space] ⇌ H+ [cytosol] + L-tryptophan [cytosol] | several | - | - | -
Glucuronate transport in via proton symport thiomethyl-sulphoxide-acetaminophen-glucuronide | H+ [extracellular space] + thiomethyl-sulphoxide-acetaminophen-glucuronide [extracellular space] → H+ [cytosol] + thiomethyl-sulphoxide-acetaminophen-glucuronide [cytosol] | several | - | - | -
L-tyrosine reversible transport via proton symport | H+ [extracellular space] + L-tyrosine [extracellular space] ⇌ H+ [cytosol] + L-tyrosine [cytosol] | several | - | - | -
uracil transport in via proton symport | H+ [extracellular space] + uracil [extracellular space] → H+ [cytosol] + uracil [cytosol] | several | - | WP_000174081.1 or SAG0040_RS14370 | -
L-valine transport via ABC system | ATP [cytosol] + H2O [cytosol] + L-valine [extracellular space] → ADP [cytosol] + H+ [cytosol] + phosphate [cytosol] + L-valine [cytosol] | several | - | 1154798.3.1297_24.peg or 1154798.3.1298_25.peg or 1154798.3.1299_26.peg or 1154798.3.1300_23.peg or 1154798.3.1301_22.peg | -
L-valine reversible transport via proton symport | H+ [extracellular space] + L-valine [extracellular space] ⇌ H+ [cytosol] + L-valine [cytosol] | several | - | SAG0040_RS11990 or SAG0040_RS17140 | -
L-Valine Transport in via Sodium Symport | Sodium [extracellular space] + L-valine [extracellular space] → Sodium [cytosol] + L-valine [cytosol] | several | - | 1154798.3.1352_27.peg | -
xanthine transport in via proton symport | H+ [extracellular space] + Xanthine [extracellular space] → H+ [cytosol] + Xanthine [cytosol] | several | - | 1154798.3.1909.peg | -
Major Facilitator(MFS) TCDB:2.A.1.14.6 | Chloride [extracellular space] ⇌ Chloride [cytosol] | several | - | SAG0040_RS11440 or SAG0040_RS14820 | -
Transport of 1,4-Dihydroxy-2-naphthoate, hypothetical reaction | 1,4-Dihydroxy-2-naphthoate [extracellular space] ⇌ 1,4-Dihydroxy-2-naphthoate [cytosol] | several | - | - | -
cadmium transport out via antiport, reversible | Cadmium [cytosol] + H+ [extracellular space] + potassium [extracellular space] ⇌ Cadmium [extracellular space] + H+ [cytosol] + potassium [cytosol] | several | - | SAG0040_RS11030 | -
potassium transport via uniport reversible (facilitated diffusion) | potassium [extracellular space] ⇌ potassium [cytosol] | several | - | - | -
potassium proton antiporter irreversible | H+ [extracellular space] + potassium [cytosol] → H+ [cytosol] + potassium [extracellular space] | several | - | (SAG0040_RS17110 or SAG0040_RS16925) or (SAG0040_RS16920 or SAG0040_RS17115) | -
Zinc transport out via antiport | H+ [extracellular space] + potassium [extracellular space] + Zinc [cytosol] ⇌ H+ [cytosol] + potassium [cytosol] + Zinc [extracellular space] | several | - | SAG0040_RS11030 | -
zinc transport via ABC system | ATP [cytosol] + H2O [cytosol] + Zinc [extracellular space] → ADP [cytosol] + H+ [cytosol] + phosphate [cytosol] + Zinc [cytosol] | several | 3.6.3.5 | unknown gene and SAG0040_RS13840 and SAG0040_RS13835 | -
Copper transport via ABC system | ATP [cytosol] + Cu2+ [extracellular space] + H2O [cytosol] → ADP [cytosol] + Cu2+ [cytosol] + H+ [cytosol] + phosphate [cytosol] | several | 3.6.3.4 | SAG0040_RS15215 | -
Copper export via ATPase | ATP [cytosol] + Cu2+ [cytosol] + H2O [cytosol] → ADP [cytosol] + Cu2+ [extracellular space] + H+ [cytosol] + phosphate [cytosol] | several | 3.6.3, 3.6.3.4 | SAG0040_RS15215 | -
Glucuronate transport in via proton symport Hesperetin 3-O-Glucuronide (Aglycone Of Hesperidin) | H+ [extracellular space] + Hesperetin 3-O-Glucuronide (Aglycone Of Hesperidin) [extracellular space] → H+ [cytosol] + Hesperetin 3-O-Glucuronide (Aglycone Of Hesperidin) [cytosol] | several | - | - | -
beta-glucuronidase reaction product export Hesperetin 3-O-Glucuronide (Aglycone Of Hesperidin) | Hesperetin 3-O-Glucuronide (Aglycone Of Hesperidin) [cytosol] → Hesperetin 3-O-Glucuronide (Aglycone Of Hesperidin) [extracellular space] | several | - | - | -
Glucuronate transport in via proton symport Hesperetin 7-O-Glucuronide (Aglycone Of Hesperidin) | H+ [extracellular space] + Hesperetin 7-O-Glucuronide (Aglycone Of Hesperidin) [extracellular space] → H+ [cytosol] + Hesperetin 7-O-Glucuronide (Aglycone Of Hesperidin) [cytosol] | several | - | - | -
beta-glucuronidase reaction product export Hesperetin 7-O-Glucuronide (Aglycone Of Hesperidin) | Hesperetin 7-O-Glucuronide (Aglycone Of Hesperidin) [cytosol] → Hesperetin 7-O-Glucuronide (Aglycone Of Hesperidin) [extracellular space] | several | - | - | -
magnesium transport via ABC system | ATP [cytosol] + H2O [cytosol] + magnesium [extracellular space] → ADP [cytosol] + H+ [cytosol] + magnesium [cytosol] + phosphate [cytosol] | several | 3.6.3.2 | - | -
magnesium transport in/out via permease (no H+) | magnesium [cytosol] ⇌ magnesium [extracellular space] | several | - | (QOR44_RS04195 [WP_000634649.1] or WP_000812120.1) or (SAG0040_RS17490 or SAG0040_RS18640 or SAG0040_RS0110410) | -
D-ribose transport out via ABC system | ATP [cytosol] + H2O [cytosol] + D-ribose [cytosol] → ADP [cytosol] + H+ [cytosol] + phosphate [cytosol] + D-ribose [extracellular space] | several | - | SAG0040_RS12250 and SAG0040_RS12260 and SAG0040_RS12255 and SAG0040_RS12265 | -
D-ribose transport via ABC system | ATP [cytosol] + H2O [cytosol] + D-ribose [extracellular space] → ADP [cytosol] + H+ [cytosol] + phosphate [cytosol] + D-ribose [cytosol] | several | 3.6.3.17 | SAG0040_RS12260 and SAG0040_RS12265 and SAG0040_RS12255 and SAG0040_RS12250 | -
Glucuronate transport in via proton symport N-(2-Methyl-3-Chloro-5-Hydroxyphenyl)-Anthranilic Acid | H+ [extracellular space] + N-(2-Methyl-3-Chloro-5-Hydroxyphenyl)-Anthranilic Acid [extracellular space] → H+ [cytosol] + N-(2-Methyl-3-Chloro-5-Hydroxyphenyl)-Anthranilic Acid [cytosol] | several | - | - | -
beta-glucuronidase reaction product export N-(2-Methyl-3-Chloro-5-Hydroxyphenyl)-Anthranilic Acid | N-(2-Methyl-3-Chloro-5-Hydroxyphenyl)-Anthranilic Acid [cytosol] → N-(2-Methyl-3-Chloro-5-Hydroxyphenyl)-Anthranilic Acid [extracellular space] | several | - | - | -

Subsystem: Transport, extracellular